De Novo Triacylglycerol Biosynthesis TG(i-19:0/i-22:0/i-17:0) (SMP0103675, PW104715)

Organism: Mus musculus
Category: Metabolic

Summary:
A triglyceride (TG, triacylglycerol, TAG, or triacylglyceride) is an ester derived from glycerol and three fatty acids. Triglycerides are the main constituents of body fat in humans and other animals, as well as vegetable fat. They are also present in the blood to enable the bidirectional transference of adipose fat and blood glucose from the liver, and are a major component of human skin oils (Wikipedia). De novo biosynthesis of triglycerides is also known as the phosphatidic acid pathway, and it is mainly associated with the liver and adipose tissue. All membrane-localized enzymes are coloured dark green in the image. First, dihydroxyacetone phosphate (or glycerone phosphate) from glycolysis is used by the cytosolic enzyme glycerol-3-phosphate dehydrogenase [NAD(+)] to synthesize sn-glycerol 3-phosphate. Second, the mitochondrial outer membrane enzyme glycerol-3-phosphate acyltransferase esterifies an acyl-group to the sn-1 position of sn-glycerol 3-phosphate to form 1-acyl-sn-glycerol 3-phosphate (lysophosphatidic acid or LPA). The next three steps are localized to the endoplasmic reticulum membrane. The enzyme 1-acyl-sn-glycerol-3-phosphate acyltransferase converts LPA into phosphatidic acid (1,2-diacyl-sn-glycerol 3-phosphate) by esterifying an acyl-group to the sn-2 position of the glycerol backbone. Next, magnesium-dependent phosphatidate phosphatase catalyzes the conversion of phosphatidic acid into diacylglycerol. Last, the enzyme diacylglycerol O-acyltransferase synthesizes triacylglycerol from diacylglycerol and a fatty acyl-CoA.

Reactions and transport:
1. NADH + Dihydroxyacetone phosphate + Hydrogen Ion => NAD + Glycerol 3-phosphate; catalysed by Glycerol-3-phosphate dehydrogenase [NAD(+)], cytoplasmic (Gpd1)
2. Isononadecanoyl-CoA + Glycerol 3-phosphate => Coenzyme A + LPA(i-19:0/0:0); catalysed by Glycerol-3-phosphate acyltransferase 1, mitochondrial (Gpam)
3. Transport: LPA(i-19:0/0:0) [Mitochondrial Outer Membrane] => LPA(i-19:0/0:0) [Endoplasmic Reticulum Membrane]
4. LPA(i-19:0/0:0) + Isodocosanoyl-CoA => Coenzyme A + PA(i-19:0/i-22:0); catalysed by 1-acyl-sn-glycerol-3-phosphate acyltransferase beta (Agpat2)
5. Water + PA(i-19:0/i-22:0) => DG(i-19:0/i-22:0/0:0) + Phosphate; catalysed by Phosphatidate phosphatase LPIN1 (Lpin1)
6. DG(i-19:0/i-22:0/0:0) + Isoheptadecanoyl-CoA => Coenzyme A + TG(i-19:0/i-22:0/i-17:0); catalysed by Diacylglycerol O-acyltransferase 1 (Dgat1)

Linked pathways:
Glycolysis via Dihydroxyacetone phosphate

Proteins:
Diacylglycerol O-acyltransferase 1 (Dgat1, Q9Z2A7); Glycerol-3-phosphate acyltransferase 1, mitochondrial (Gpam, Q61586); Phosphatidate phosphatase LPIN1 (Lpin1, Q91ZP3); 1-acyl-sn-glycerol-3-phosphate acyltransferase beta (Agpat2, Q8K3K7); Glycerol-3-phosphate dehydrogenase [NAD(+)], cytoplasmic (Gpd1, P13707)

Metabolites:
Coenzyme A; DG(i-19:0/i-22:0/0:0); Dihydroxyacetone phosphate; Glycerol 3-phosphate; Hydrogen Ion; Isodocosanoyl-CoA; Isoheptadecanoyl-CoA; Isononadecanoyl-CoA; LPA(i-19:0/0:0); NAD; NADH; PA(i-19:0/i-22:0); Phosphate; TG(i-19:0/i-22:0/i-17:0); Water